output_orthofinder_from_HS (PaulineGHG/aucomana): pentose phosphate pathway (oxidative branch) I
Organism: an organism or community that the file does not name
3 reactions and 4 genes.

reaction | equation | compartment | EC | gene rule | PMID
glucose-6-phosphate 1-dehydrogenase | D-glucopyranose 6-phosphate + NADP+ => 6-phospho D-glucono-1,5-lactone + NADPH + H+ | cytosol | - | c2265 | -
6-phosphogluconolactonase | 6-phospho D-glucono-1,5-lactone + H2O => H+ + D-gluconate 6-phosphate | cytosol | - | (c4640) or (c0844) | -
6-phosphogluconate dehydrogenase, decarboxylating | D-gluconate 6-phosphate + NADP+ => D-ribulose 5-phosphate + CO2 + NADPH | cytosol | - | c2556 | -

Genes: c4640, c0844, c2265, c2556